# Biosynthesis of secondary metabolites - Alteromonas sp. OM2203 (part 1 of 2)
KEGG pathway altz01110
Organism: Alteromonas sp. OM2203 (Prokaryotes > Bacteria > other Gammaproteobacteria > Alteromonas)
Genes are placed on KEGG's reference pathway by orthology. The organism may not use every step.
Only part of this genome's gene assignments is listed here.
Class: Pathway map

Valine/isoleucine biosynthesis, pyruvate => valine / 2-oxobutanoate => isoleucine (module M00019, complete in this genome):
1) Pyruvate <=> (S)-2-Acetolactate. (S)-2-Acetolactate + CO2 <=> 2 Pyruvate (R00226, EC 2.2.1.6). Catalysed by acetolactate synthase I/III small subunit: ilvN (ACM0P2_02150).
2) (S)-2-Acetolactate <=> 3-Hydroxy-3-methyl-2-oxobutanoic acid (R05071, EC 1.1.1.86). Catalysed by ketol-acid reductoisomerase: ilvC (ACM0P2_19595).
3) 3-Hydroxy-3-methyl-2-oxobutanoic acid <=> (R)-2,3-Dihydroxy-3-methylbutanoate. (R)-2,3-Dihydroxy-3-methylbutanoate + NADP+ <=> 3-Hydroxy-3-methyl-2-oxobutanoic acid + NADPH + H+ (R04440, EC 1.1.1.86). Catalysed by ketol-acid reductoisomerase: ilvC.
Alternative to steps 2-3: (S)-2-Acetolactate => (R)-2,3-Dihydroxy-3-methylbutanoate. (R)-2,3-Dihydroxy-3-methylbutanoate + NADP+ <=> (S)-2-Acetolactate + NADPH + H+ (R04439, EC 1.1.1.86). Catalysed by ketol-acid reductoisomerase: ilvC.
4) (R)-2,3-Dihydroxy-3-methylbutanoate <=> 3-Methyl-2-oxobutanoic acid. (R)-2,3-Dihydroxy-3-methylbutanoate <=> 3-Methyl-2-oxobutanoic acid + H2O (R04441, EC 4.2.1.9). Catalysed by dihydroxy-acid dehydratase: ilvD (ACM0P2_19575).
5) 3-Methyl-2-oxobutanoic acid <=> L-Valine. L-Valine + 2-Oxoglutarate <=> 3-Methyl-2-oxobutanoic acid + L-Glutamate (R01214, EC 2.6.1.42). Catalysed by branched-chain amino acid aminotransferase: ACM0P2_01600.
6) New starting compound: 2-Oxobutanoate <=> (S)-2-Aceto-2-hydroxybutanoate. Pyruvate + 2-Oxobutanoate <=> (S)-2-Aceto-2-hydroxybutanoate + CO2 (R08648, EC 2.2.1.6). Catalysed by acetolactate synthase I/III small subunit: ilvN.
7) (S)-2-Aceto-2-hydroxybutanoate <=> (R)-3-Hydroxy-3-methyl-2-oxopentanoate (R05069, EC 1.1.1.86). Catalysed by ketol-acid reductoisomerase: ilvC.
8) (R)-3-Hydroxy-3-methyl-2-oxopentanoate <=> (R)-2,3-Dihydroxy-3-methylpentanoate. (R)-2,3-Dihydroxy-3-methylpentanoate + NADP+ <=> (R)-3-Hydroxy-3-methyl-2-oxopentanoate + NADPH + H+ (R05068, EC 1.1.1.86). Catalysed by ketol-acid reductoisomerase: ilvC.
9) (R)-2,3-Dihydroxy-3-methylpentanoate <=> (S)-3-Methyl-2-oxopentanoic acid. (R)-2,3-Dihydroxy-3-methylpentanoate <=> (S)-3-Methyl-2-oxopentanoic acid + H2O (R05070, EC 4.2.1.9). Catalysed by dihydroxy-acid dehydratase: ilvD.
10) (S)-3-Methyl-2-oxopentanoic acid <=> L-Isoleucine. L-Isoleucine + 2-Oxoglutarate <=> (S)-3-Methyl-2-oxopentanoic acid + L-Glutamate (R02199, EC 2.6.1.42). Catalysed by branched-chain amino acid aminotransferase: ACM0P2_01600.

Histidine biosynthesis, PRPP => histidine (module M00026, complete in this genome):
1) 5-Phospho-alpha-D-ribose 1-diphosphate <=> 1-(5-Phospho-D-ribosyl)-ATP. 1-(5-Phospho-D-ribosyl)-ATP + Diphosphate <=> ATP + 5-Phospho-alpha-D-ribose 1-diphosphate (R01071, EC 2.4.2.17). Catalysed by ATP phosphoribosyltransferase: hisG (ACM0P2_12870).
2) 1-(5-Phospho-D-ribosyl)-ATP <=> Phosphoribosyl-AMP. 1-(5-Phospho-D-ribosyl)-ATP + H2O <=> Phosphoribosyl-AMP + Diphosphate (R04035, EC 3.6.1.31). Catalysed by phosphoribosyl-AMP cyclohydrolase / phosphoribosyl-ATP pyrophosphohydrolase: hisIE (ACM0P2_12905).
3) Phosphoribosyl-AMP <=> 5-(5-Phospho-D-ribosylaminoformimino)-1-(5-phosphoribosyl)-imidazole-4-carboxamide. Phosphoribosyl-AMP + H2O <=> 5-(5-Phospho-D-ribosylaminoformimino)-1-(5-phosphoribosyl)-imidazole-4-carboxamide (R04037, EC 3.5.4.19). Catalysed by phosphoribosyl-AMP cyclohydrolase / phosphoribosyl-ATP pyrophosphohydrolase: hisIE.
4) 5-(5-Phospho-D-ribosylaminoformimino)-1-(5-phosphoribosyl)-imidazole-4-carboxamide <=> N-(5'-Phospho-D-1'-ribulosylformimino)-5-amino-1-(5''-phospho-D-ribosyl)-4-imidazolecarboxamide. Reaction R04640.
5) N-(5'-Phospho-D-1'-ribulosylformimino)-5-amino-1-(5''-phospho-D-ribosyl)-4-imidazolecarboxamide <=> D-erythro-1-(Imidazol-4-yl)glycerol 3-phosphate. N-(5'-Phospho-D-1'-ribulosylformimino)-5-amino-1-(5''-phospho-D-ribosyl)-4-imidazolecarboxamide + L-Glutamine <=> D-erythro-1-(Imidazol-4-yl)glycerol 3-phosphate + 1-(5'-Phosphoribosyl)-5-amino-4-imidazolecarboxamide + L-Glutamate (R04558, EC 4.3.2.10). Catalysed by imidazole glycerol-phosphate synthase subunit HisF: hisF (ACM0P2_12900); imidazole glycerol-phosphate synthase subunit HisH: hisH (ACM0P2_12890).
6) D-erythro-1-(Imidazol-4-yl)glycerol 3-phosphate <=> 3-(Imidazol-4-yl)-2-oxopropyl phosphate. D-erythro-1-(Imidazol-4-yl)glycerol 3-phosphate <=> 3-(Imidazol-4-yl)-2-oxopropyl phosphate + H2O (R03457, EC 4.2.1.19). Catalysed by imidazoleglycerol-phosphate dehydratase / histidinol-phosphatase: hisB (ACM0P2_12885).
7) 3-(Imidazol-4-yl)-2-oxopropyl phosphate <=> L-Histidinol phosphate. Reaction R03243.
8) L-Histidinol phosphate <=> L-Histidinol. L-Histidinol phosphate + H2O <=> L-Histidinol + Orthophosphate (R03013, EC 3.1.3.15). Catalysed by imidazoleglycerol-phosphate dehydratase / histidinol-phosphatase: hisB.
9) L-Histidinol <=> L-Histidinal. L-Histidinol + NAD+ <=> L-Histidinal + NADH + H+ (R03012, EC 1.1.1.23). Catalysed by histidinol dehydrogenase: hisD (ACM0P2_12875).
10) L-Histidinal <=> L-Histidine. L-Histidinal + H2O + NAD+ <=> L-Histidine + NADH + H+ (R01163, EC 1.1.1.23). Catalysed by histidinol dehydrogenase: hisD.

Heme biosynthesis, plants and bacteria, glutamate => heme (module M00121, complete in this genome):
1) L-Glutamate <=> L-Glutamyl-tRNA(Glu). tRNA(Glu) + L-Glutamate + ATP <=> L-Glutamyl-tRNA(Glu) + Diphosphate + AMP (R05578, EC 6.1.1.17). Catalysed by glutamyl-tRNA synthetase: gltX (ACM0P2_07065).
2) L-Glutamyl-tRNA(Glu) <=> (S)-4-Amino-5-oxopentanoate. L-Glutamyl-tRNA(Glu) + NADPH + H+ <=> (S)-4-Amino-5-oxopentanoate + tRNA(Glu) + NADP+ (R04109, EC 1.2.1.70). Catalysed by glutamyl-tRNA reductase: hemA (ACM0P2_07635).
3) (S)-4-Amino-5-oxopentanoate <=> 5-Aminolevulinate. Reaction R02272.
4) 5-Aminolevulinate <=> Porphobilinogen. 2 5-Aminolevulinate <=> Porphobilinogen + 2 H2O (R00036, EC 4.2.1.24). Catalysed by porphobilinogen synthase: hemB (ACM0P2_02190).
5) Porphobilinogen <=> Hydroxymethylbilane. 4 Porphobilinogen + H2O <=> Hydroxymethylbilane + 4 Ammonia (R00084, EC 2.5.1.61). Catalysed by hydroxymethylbilane synthase: hemC (ACM0P2_00745).
6) Hydroxymethylbilane <=> Uroporphyrinogen III. Reaction R03165.
7) Uroporphyrinogen III <=> Coproporphyrinogen III. Uroporphyrinogen III <=> Coproporphyrinogen III + 4 CO2 (R03197, EC 4.1.1.37). Catalysed by uroporphyrinogen decarboxylase: hemE (ACM0P2_18360).
8) Coproporphyrinogen III <=> Protoporphyrinogen IX. Coproporphyrinogen III + Oxygen <=> Protoporphyrinogen IX + 2 CO2 + 2 H2O (R03220, EC 1.3.3.3). Catalysed by coproporphyrinogen III oxidase: hemF (ACM0P2_00140). Alternatively: Coproporphyrinogen III + 2 S-Adenosyl-L-methionine <=> Protoporphyrinogen IX + 2 CO2 + 2 L-Methionine + 2 5'-Deoxyadenosine (R06895, EC 1.3.98.3). Catalysed by oxygen-independent coproporphyrinogen III oxidase: hemN (ACM0P2_11695).
9) Protoporphyrinogen IX => Protoporphyrin. Reaction R03222 or R09489 or R12605.
10) Protoporphyrin <=> Heme. Protoporphyrin + Fe2+ <=> Heme + 2 H+ (R00310, EC 4.98.1.1). Catalysed by protoporphyrin/coproporphyrin ferrochelatase: hemH (ACM0P2_18295).

Shikimate pathway, phosphoenolpyruvate + erythrose-4P => chorismate (module M00022, complete in this genome):
1) Phosphoenolpyruvate + D-Erythrose 4-phosphate <=> 2-Dehydro-3-deoxy-D-arabino-heptonate 7-phosphate. Reaction R01826.
2) 2-Dehydro-3-deoxy-D-arabino-heptonate 7-phosphate <=> 3-Dehydroquinate. 2-Dehydro-3-deoxy-D-arabino-heptonate 7-phosphate <=> 3-Dehydroquinate + Orthophosphate (R03083, EC 4.2.3.4). Catalysed by 3-dehydroquinate synthase: aroB (ACM0P2_01920).
3) 3-Dehydroquinate <=> 3-Dehydroshikimate. 3-Dehydroquinate <=> 3-Dehydroshikimate + H2O (R03084, EC 4.2.1.10). Catalysed by 3-dehydroquinate dehydratase II: aroQ (ACM0P2_19115).
4) 3-Dehydroshikimate <=> Shikimate. Reaction R02413.
5) Shikimate <=> Shikimate 3-phosphate. ATP + Shikimate <=> ADP + Shikimate 3-phosphate (R02412, EC 2.7.1.71). Catalysed by shikimate kinase: aroK (ACM0P2_01925).
6) Shikimate 3-phosphate <=> 5-O-(1-Carboxyvinyl)-3-phosphoshikimate. Phosphoenolpyruvate + Shikimate 3-phosphate <=> Orthophosphate + 5-O-(1-Carboxyvinyl)-3-phosphoshikimate (R03460, EC 2.5.1.19). Catalysed by 3-phosphoshikimate 1-carboxyvinyltransferase: aroA (ACM0P2_10915).
7) 5-O-(1-Carboxyvinyl)-3-phosphoshikimate <=> Chorismate. 5-O-(1-Carboxyvinyl)-3-phosphoshikimate <=> Chorismate + Orthophosphate (R01714, EC 4.2.3.5). Catalysed by chorismate synthase: aroC (ACM0P2_05915).

Glyoxylate cycle (module M00012, complete in this genome):
1) Acetyl-CoA + Oxaloacetate <=> Citrate. Citrate + CoA <=> Acetyl-CoA + H2O + Oxaloacetate (R00351, EC 2.3.3.5). Catalysed by 2-methylcitrate synthase: prpC (ACM0P2_15355).
2) Citrate <=> cis-Aconitate. Citrate <=> cis-Aconitate + H2O (R01325, EC 4.2.1.3). Catalysed by aconitate hydratase A / 2-methylisocitrate dehydratase: acnA (ACM0P2_01615).
3) cis-Aconitate <=> Isocitrate. Isocitrate <=> cis-Aconitate + H2O (R01900, EC 4.2.1.3). Catalysed by aconitate hydratase A / 2-methylisocitrate dehydratase: acnA.
4) Isocitrate <=> Glyoxylate. Reaction R00479.
5) Acetyl-CoA + Glyoxylate => (S)-Malate. Reaction R00472 or R00473 then R10612.
6) (S)-Malate <=> Oxaloacetate. (S)-Malate + NAD+ <=> Oxaloacetate + NADH + H+ (R00342, EC 1.1.1.37). Catalysed by malate dehydrogenase: mdh (ACM0P2_16850).

Leucine biosynthesis, 2-oxoisovalerate => 2-oxoisocaproate (module M00432, complete in this genome):
1) 3-Methyl-2-oxobutanoic acid + Acetyl-CoA <=> alpha-Isopropylmalate. alpha-Isopropylmalate + CoA <=> Acetyl-CoA + 3-Methyl-2-oxobutanoic acid + H2O (R01213, EC 2.3.3.13). Catalysed by 2-isopropylmalate synthase: leuA (ACM0P2_04540).
2) alpha-Isopropylmalate <=> (2R,3S)-3-Isopropylmalate. alpha-Isopropylmalate <=> 2-Isopropylmaleate + H2O (R03968, EC 4.2.1.33). Catalysed by 3-isopropylmalate/(R)-2-methylmalate dehydratase large subunit: leuC (ACM0P2_04530); 3-isopropylmalate/(R)-2-methylmalate dehydratase small subunit: leuD (ACM0P2_04525). Then: (2R,3S)-3-Isopropylmalate <=> 2-Isopropylmaleate + H2O (R04001, EC 4.2.1.33). Catalysed by 3-isopropylmalate/(R)-2-methylmalate dehydratase large subunit: leuC; 3-isopropylmalate/(R)-2-methylmalate dehydratase small subunit: leuD.
3) (2R,3S)-3-Isopropylmalate => 4-Methyl-2-oxopentanoate. (2R,3S)-3-Isopropylmalate + NAD+ <=> (2S)-2-Isopropyl-3-oxosuccinate + NADH + H+ (R04426, EC 1.1.1.85). Catalysed by 3-isopropylmalate dehydrogenase: leuB (ACM0P2_04535). Then: 4-Methyl-2-oxopentanoate + CO2 <=> (2S)-2-Isopropyl-3-oxosuccinate (R01652). Non-enzymatic.

dTDP-L-Rha biosynthesis, Glc-1P => dTDP-L-Rha (module M00793, complete in this genome):
1) D-Glucose 1-phosphate <=> dTDP-glucose. Reaction R02328.
2) dTDP-glucose <=> dTDP-4-oxo-6-deoxy-D-glucose. dTDP-glucose <=> dTDP-4-oxo-6-deoxy-D-glucose + H2O (R06513, EC 4.2.1.46). Catalysed by dTDP-glucose 4,6-dehydratase: rfbB (ACM0P2_17155).
3) dTDP-4-oxo-6-deoxy-D-glucose <=> dTDP-4-dehydro-beta-L-rhamnose. Reaction R06514.
4) dTDP-4-dehydro-beta-L-rhamnose <=> dTDP-L-rhamnose. dTDP-L-rhamnose + NADP+ <=> dTDP-4-dehydro-beta-L-rhamnose + NADPH + H+ (R02777, EC 1.1.1.133). Catalysed by dTDP-4-dehydrorhamnose reductase: rfbD (ACM0P2_17160).

Lysine biosynthesis, DAP aminotransferase pathway, aspartate => lysine (module M00527, partly present):
1) L-Aspartate <=> 4-Phospho-L-aspartate. ATP + L-Aspartate <=> ADP + 4-Phospho-L-aspartate (R00480, EC 2.7.2.4). Catalysed by aspartate kinase: lysC (ACM0P2_03330); bifunctional aspartokinase / homoserine dehydrogenase 1: thrA (ACM0P2_15150).
2) 4-Phospho-L-aspartate <=> L-Aspartate 4-semialdehyde. Reaction R02291.
3) L-Aspartate 4-semialdehyde <=> (2S,4S)-4-Hydroxy-2,3,4,5-tetrahydrodipicolinate. L-Aspartate 4-semialdehyde + Pyruvate <=> (2S,4S)-4-Hydroxy-2,3,4,5-tetrahydrodipicolinate + H2O (R10147, EC 4.3.3.7). Catalysed by 4-hydroxy-tetrahydrodipicolinate synthase: dapA (ACM0P2_10990).
4) (2S,4S)-4-Hydroxy-2,3,4,5-tetrahydrodipicolinate <=> 2,3,4,5-Tetrahydrodipicolinate. 2,3,4,5-Tetrahydrodipicolinate + NAD+ + H2O <=> (2S,4S)-4-Hydroxy-2,3,4,5-tetrahydrodipicolinate + NADH + H+ (R04198, EC 1.17.1.8). Catalysed by 4-hydroxy-tetrahydrodipicolinate reductase: dapB (ACM0P2_07365). Alternatively: 2,3,4,5-Tetrahydrodipicolinate + NADP+ + H2O <=> (2S,4S)-4-Hydroxy-2,3,4,5-tetrahydrodipicolinate + NADPH + H+ (R04199, EC 1.17.1.8). Catalysed by 4-hydroxy-tetrahydrodipicolinate reductase: dapB.
5) 2,3,4,5-Tetrahydrodipicolinate <=> LL-2,6-Diaminoheptanedioate. Reaction R07613.
6) LL-2,6-Diaminoheptanedioate <=> meso-2,6-Diaminoheptanedioate (R02735, EC 5.1.1.7). Catalysed by diaminopimelate epimerase: dapF (ACM0P2_00990).
7) meso-2,6-Diaminoheptanedioate <=> L-Lysine. meso-2,6-Diaminoheptanedioate <=> L-Lysine + CO2 (R00451, EC 4.1.1.20). Catalysed by diaminopimelate decarboxylase: lysA (ACM0P2_00995).

Siroheme biosynthesis, glutamyl-tRNA => siroheme (module M00846, partly present):
1) L-Glutamyl-tRNA(Glu) <=> (S)-4-Amino-5-oxopentanoate. Reaction R04109 (hemA), as in step 2 of module M00121.
2) (S)-4-Amino-5-oxopentanoate <=> 5-Aminolevulinate. Reaction R02272.
3) 5-Aminolevulinate <=> Porphobilinogen. Reaction R00036 (hemB), as in step 4 of module M00121.
4) Porphobilinogen <=> Hydroxymethylbilane. Reaction R00084 (hemC), as in step 5 of module M00121.
5) Hydroxymethylbilane <=> Uroporphyrinogen III. Reaction R03165.
6) Uroporphyrinogen III <=> Precorrin 2. 2 S-Adenosyl-L-methionine + Uroporphyrinogen III <=> 2 S-Adenosyl-L-homocysteine + Precorrin 2 (R03194, EC 2.1.1.107). Catalysed by uroporphyrin-III C-methyltransferase / precorrin-2 dehydrogenase / sirohydrochlorin ferrochelatase: cysG (ACM0P2_02785), cobA (ACM0P2_02975).
7) Precorrin 2 <=> Sirohydrochlorin. Precorrin 2 + NAD+ <=> Sirohydrochlorin + NADH + H+ (R03947, EC 1.3.1.76). Catalysed by uroporphyrin-III C-methyltransferase / precorrin-2 dehydrogenase / sirohydrochlorin ferrochelatase: cysG, cobA.
8) Sirohydrochlorin <=> Siroheme. Siroheme + 2 H+ <=> Fe2+ + Sirohydrochlorin (R02864, EC 4.99.1.4). Catalysed by uroporphyrin-III C-methyltransferase / precorrin-2 dehydrogenase / sirohydrochlorin ferrochelatase: cysG, cobA.

Threonine biosynthesis, aspartate => homoserine => threonine (module M00018, partly present):
1) L-Aspartate <=> 4-Phospho-L-aspartate. Reaction R00480 (lysC, thrA), as in step 1 of module M00527.
2) 4-Phospho-L-aspartate <=> L-Aspartate 4-semialdehyde. Reaction R02291.
3) L-Aspartate 4-semialdehyde <=> L-Homoserine. L-Homoserine + NAD+ <=> L-Aspartate 4-semialdehyde + NADH + H+ (R01773, EC 1.1.1.3). Catalysed by bifunctional aspartokinase / homoserine dehydrogenase 1: thrA. Alternatively: L-Homoserine + NADP+ <=> L-Aspartate 4-semialdehyde + NADPH + H+ (R01775, EC 1.1.1.3). Catalysed by bifunctional aspartokinase / homoserine dehydrogenase 1: thrA.
4) L-Homoserine <=> O-Phospho-L-homoserine. ATP + L-Homoserine <=> ADP + O-Phospho-L-homoserine (R01771, EC 2.7.1.39). Catalysed by homoserine kinase: thrB (ACM0P2_15145).
5) O-Phospho-L-homoserine <=> L-Threonine. O-Phospho-L-homoserine + H2O <=> L-Threonine + Orthophosphate (R01466, EC 4.2.3.1). Catalysed by threonine synthase: thrC (ACM0P2_15140).

C5 isoprenoid biosynthesis, non-mevalonate pathway (module M00096, partly present):
1) D-Glyceraldehyde 3-phosphate + Pyruvate <=> 1-Deoxy-D-xylulose 5-phosphate. Reaction R05636.
2) 1-Deoxy-D-xylulose 5-phosphate <=> 2-C-Methyl-D-erythritol 4-phosphate. 2-C-Methyl-D-erythritol 4-phosphate + NADP+ <=> 1-Deoxy-D-xylulose 5-phosphate + NADPH + H+ (R05688, EC 1.1.1.267). Catalysed by 1-deoxy-D-xylulose-5-phosphate reductoisomerase: ispC (ACM0P2_04830).
3) 2-C-Methyl-D-erythritol 4-phosphate <=> 4-(Cytidine 5'-diphospho)-2-C-methyl-D-erythritol. Reaction R05633.
4) 4-(Cytidine 5'-diphospho)-2-C-methyl-D-erythritol <=> 2-Phospho-4-(cytidine 5'-diphospho)-2-C-methyl-D-erythritol. 4-(Cytidine 5'-diphospho)-2-C-methyl-D-erythritol + ATP <=> 2-Phospho-4-(cytidine 5'-diphospho)-2-C-methyl-D-erythritol + ADP (R05634, EC 2.7.1.148). Catalysed by 4-diphosphocytidyl-2-C-methyl-D-erythritol kinase: ispE (ACM0P2_07625).
5) 2-Phospho-4-(cytidine 5'-diphospho)-2-C-methyl-D-erythritol <=> 2-C-Methyl-D-erythritol 2,4-cyclodiphosphate. 2-Phospho-4-(cytidine 5'-diphospho)-2-C-methyl-D-erythritol <=> 2-C-Methyl-D-erythritol 2,4-cyclodiphosphate + CMP (R05637, EC 4.6.1.12). Catalysed by 2-C-methyl-D-erythritol 2,4-cyclodiphosphate synthase: ispF (ACM0P2_02650).
6) 2-C-Methyl-D-erythritol 2,4-cyclodiphosphate <=> 1-Hydroxy-2-methyl-2-butenyl 4-diphosphate. 2-C-Methyl-D-erythritol 2,4-cyclodiphosphate + 2 Reduced ferredoxin <=> 1-Hydroxy-2-methyl-2-butenyl 4-diphosphate + H2O + 2 Oxidized ferredoxin (R08689, EC 1.17.7.1). Catalysed by (E)-4-hydroxy-3-methylbut-2-enyl-diphosphate synthase: ispG (ACM0P2_13615). Alternatively: 1-Hydroxy-2-methyl-2-butenyl 4-diphosphate + H2O + Oxidized flavodoxin <=> 2-C-Methyl-D-erythritol 2,4-cyclodiphosphate + Reduced flavodoxin (R10859, EC 1.17.7.3). Catalysed by (E)-4-hydroxy-3-methylbut-2-enyl-diphosphate synthase: ispG.
7) 1-Hydroxy-2-methyl-2-butenyl 4-diphosphate <=> Isopentenyl diphosphate. Reaction R05884.
8) Isopentenyl diphosphate <=> Dimethylallyl diphosphate. Reaction R01123.

Pantothenate biosynthesis, valine/L-aspartate => pantothenate (module M00119, partly present):
1) L-Valine <=> 3-Methyl-2-oxobutanoic acid. Reaction R01214 (ACM0P2_01600), as in step 5 of module M00019.
2) 3-Methyl-2-oxobutanoic acid <=> 2-Dehydropantoate. 5,10-Methylenetetrahydrofolate + 3-Methyl-2-oxobutanoic acid + H2O <=> Tetrahydrofolate + 2-Dehydropantoate (R01226, EC 2.1.2.11). Catalysed by 3-methyl-2-oxobutanoate hydroxymethyltransferase: panB (ACM0P2_17925).
3) 2-Dehydropantoate <=> (R)-Pantoate. Reaction R02472.
4) New starting compound: L-Aspartate <=> beta-Alanine. L-Aspartate <=> beta-Alanine + CO2 (R00489, EC 4.1.1.11). Catalysed by aspartate 1-decarboxylase: panP (ACM0P2_17935).
5) (R)-Pantoate + beta-Alanine <=> Pantothenate. ATP + (R)-Pantoate + beta-Alanine <=> AMP + Diphosphate + Pantothenate (R02473, EC 6.3.2.1). Catalysed by pantoate--beta-alanine ligase: panC (ACM0P2_17930).

Trehalose biosynthesis, D-glucose-1P => trehalose (module M00565, partly present):
1) D-Glucose 1-phosphate <=> ADP-glucose. ATP + D-Glucose 1-phosphate <=> Diphosphate + ADP-glucose (R00948, EC 2.7.7.27). Catalysed by glucose-1-phosphate adenylyltransferase: glgC (ACM0P2_08325).
2) ADP-glucose <=> Amylose. ADP-glucose + Amylose <=> ADP + Amylose (R02421, EC 2.4.1.21). Catalysed by starch synthase: glgA (ACM0P2_01345).
3) Amylose <=> Starch (R02110, EC 2.4.1.18). Catalysed by 1,4-alpha-glucan branching enzyme: glgB (ACM0P2_12060).
4) Starch <=> Maltodextrin. Starch + n H2O <=> (n+1) Maltodextrin (R11261, EC 3.2.1.68). Catalysed by isoamylase: glgX (ACM0P2_12055).
5) Maltodextrin <=> 1-alpha-D-[(1->4)-alpha-D-Glucosyl](n-1)-alpha-D-glucopyranoside. Reaction R01824.
6) 1-alpha-D-[(1->4)-alpha-D-Glucosyl](n-1)-alpha-D-glucopyranoside <=> alpha,alpha-Trehalose. Reaction R11256.

Phenylalanine biosynthesis, chorismate => phenylpyruvate => phenylalanine (module M00024, partly present):
1) Chorismate <=> Prephenate (R01715, EC 5.4.99.5). Catalysed by chorismate mutase / prephenate dehydratase: pheA (ACM0P2_06630); chorismate mutase / prephenate dehydrogenase: tyrA (ACM0P2_06625).
2) Prephenate <=> Phenylpyruvate. Prephenate <=> Phenylpyruvate + H2O + CO2 (R01373, EC 4.2.1.51). Catalysed by chorismate mutase / prephenate dehydratase: pheA.
3) Phenylpyruvate <=> L-Phenylalanine. L-Phenylalanine + 2-Oxoglutarate <=> Phenylpyruvate + L-Glutamate (R00694, EC 2.6.1.1). Catalysed by aspartate aminotransferase: ACM0P2_11280.

Ornithine-ammonia cycle (module M00978, partly present):
1) Ammonia <=> L-Glutamine. ATP + L-Glutamate + Ammonia <=> ADP + Orthophosphate + L-Glutamine (R00253, EC 6.3.1.2). Catalysed by glutamine synthetase: glnA (ACM0P2_15645).
2) L-Glutamine <=> Carbamoyl phosphate. 2 ATP + L-Glutamine + HCO3- + H2O <=> 2 ADP + Orthophosphate + L-Glutamate + Carbamoyl phosphate (R00575, EC 6.3.5.5). Catalysed by carbamoyl-phosphate synthase large subunit: ACM0P2_05215, carB (ACM0P2_07375); carbamoyl-phosphate synthase small subunit: carA (ACM0P2_07370).
3) Carbamoyl phosphate <=> L-Citrulline. Reaction R01398.
4) L-Citrulline <=> N-(L-Arginino)succinate. Reaction R01954.
5) N-(L-Arginino)succinate <=> L-Arginine. N-(L-Arginino)succinate <=> Fumarate + L-Arginine (R01086, EC 4.3.2.1). Catalysed by argininosuccinate lyase: argH (ACM0P2_01995).
6) L-Arginine <=> CO2 + Ammonia. Reaction R13308.

Further reactions:
Hydrogen peroxide <=> Oxygen. 2 Hydrogen peroxide <=> Oxygen + 2 H2O (R00009, EC 1.11.1.6). Catalysed by catalase: ACM0P2_12240.
Glycine <=> L-Serine. 5,10-Methylenetetrahydrofolate + Glycine + H2O <=> Tetrahydrofolate + L-Serine (R00945, EC 2.1.2.1). Catalysed by glycine hydroxymethyltransferase: glyA (ACM0P2_13200).
Glycine <=> Ammonia. Glycine + Tetrahydrofolate + NAD+ <=> 5,10-Methylenetetrahydrofolate + Ammonia + CO2 + NADH + H+ (R01221, EC 1.4.1.27). Catalysed by dihydrolipoyl dehydrogenase: lpdA (ACM0P2_14720); glycine cleavage system T protein (aminomethyltransferase): gcvT (ACM0P2_14585); glycine cleavage system H protein: gcvH (ACM0P2_14580).
GTP <=> 2,5-Diamino-6-(5-phospho-D-ribosylamino)pyrimidin-4(3H)-one. GTP + 4 H2O <=> Formate + 2,5-Diamino-6-(5-phospho-D-ribosylamino)pyrimidin-4(3H)-one + 2 Orthophosphate (R00425, EC 3.5.4.25). Catalysed by GTP cyclohydrolase II: ribA (ACM0P2_00920); 3,4-dihydroxy 2-butanone 4-phosphate synthase / GTP cyclohydrolase II: ribBA (ACM0P2_13180).
2,5-Diamino-6-(5-phospho-D-ribosylamino)pyrimidin-4(3H)-one <=> 5-Amino-6-(5'-phosphoribosylamino)uracil. 2,5-Diamino-6-(5-phospho-D-ribosylamino)pyrimidin-4(3H)-one + H2O <=> 5-Amino-6-(5'-phosphoribosylamino)uracil + Ammonia (R03459, EC 3.5.4.26). Catalysed by diaminohydroxyphosphoribosylaminopyrimidine deaminase / 5-amino-6-(5-phosphoribosylamino)uracil reductase: ribD (ACM0P2_13190).
5-Amino-6-(5'-phosphoribosylamino)uracil <=> 5-Amino-6-(5'-phospho-D-ribitylamino)uracil. 5-Amino-6-(5'-phospho-D-ribitylamino)uracil + NADP+ <=> 5-Amino-6-(5'-phosphoribosylamino)uracil + NADPH + H+ (R03458, EC 1.1.1.193). Catalysed by diaminohydroxyphosphoribosylaminopyrimidine deaminase / 5-amino-6-(5-phosphoribosylamino)uracil reductase: ribD.
D-Ribulose 5-phosphate <=> L-3,4-Dihydroxybutan-2-one 4-phosphate. D-Ribulose 5-phosphate <=> L-3,4-Dihydroxybutan-2-one 4-phosphate + Formate (R07281, EC 4.1.99.12). Catalysed by 3,4-dihydroxy 2-butanone 4-phosphate synthase / GTP cyclohydrolase II: ribBA.
5-Amino-6-(1-D-ribitylamino)uracil + L-3,4-Dihydroxybutan-2-one 4-phosphate <=> 6,7-Dimethyl-8-(D-ribityl)lumazine. 5-Amino-6-(1-D-ribitylamino)uracil + L-3,4-Dihydroxybutan-2-one 4-phosphate <=> 6,7-Dimethyl-8-(D-ribityl)lumazine + 2 H2O + Orthophosphate (R04457, EC 2.5.1.78). Catalysed by 6,7-dimethyl-8-ribityllumazine synthase: ribE (ACM0P2_13175).
4-Hydroxybenzoate + all-trans-Polyprenyl diphosphate <=> 4-Hydroxy-3-polyprenylbenzoate. all-trans-Polyprenyl diphosphate + 4-Hydroxybenzoate <=> 4-Hydroxy-3-polyprenylbenzoate + Diphosphate (R05000, EC 2.5.1.39). Catalysed by 4-hydroxybenzoate polyprenyltransferase: ubiA (ACM0P2_00365).
2-Polyprenyl-6-hydroxyphenol <=> 2-Polyprenyl-6-methoxyphenol. 2-Polyprenyl-6-hydroxyphenol + S-Adenosyl-L-methionine <=> 2-Polyprenyl-6-methoxyphenol + S-Adenosyl-L-homocysteine (R08769, EC 2.1.1.222). Catalysed by 2-polyprenyl-6-hydroxyphenyl methylase / 3-demethylubiquinone-9 3-methyltransferase: ubiG (ACM0P2_10930), ubiG (ACM0P2_18270).
3-Demethylubiquinol <=> Ubiquinol. S-Adenosyl-L-methionine + 3-Demethylubiquinol <=> S-Adenosyl-L-homocysteine + Ubiquinol (R12657, EC 2.1.1.64). Catalysed by 2-polyprenyl-6-hydroxyphenyl methylase / 3-demethylubiquinone-9 3-methyltransferase: ubiG.
Anthraniloyl-CoA <=> 2-Methylquinolin-4-ol. Anthraniloyl-CoA + 2 Malonyl-CoA <=> 2-Methylquinolin-4-ol + 3 CO2 + 3 CoA (R12049, EC 2.3.1.-). Catalysed by acyl carrier protein: acpP (ACM0P2_08665).
Indoleglycerol phosphate <=> Indole. Indoleglycerol phosphate <=> Indole + D-Glyceraldehyde 3-phosphate (R02340, EC 4.2.1.20). Catalysed by tryptophan synthase alpha chain: trpA (ACM0P2_07180).
